Pathway: Butanoate metabolism - Variovorax sp. PAMC26660
KEGG pathway vaz00650
Organism: Variovorax sp. PAMC26660 (Prokaryotes > Bacteria > Betaproteobacteria > Variovorax)
Projected from a reference pathway through KEGG orthologs, so not all of it need apply to this organism.
Class: Metabolism > Carbohydrate metabolism

GABA (gamma-Aminobutyrate) shunt (module M00027, partly present):
(1) L-Glutamate => 4-Aminobutanoate. Reaction R00261. No gene is listed for this step.
(2) 4-Aminobutanoate <=> Succinate semialdehyde. 4-Aminobutanoate + 2-Oxoglutarate <=> Succinate semialdehyde + L-Glutamate (R01648, EC 2.6.1.19). Catalysed by 4-aminobutyrate aminotransferase: gabT (H7F35_30135). Alternatively: 4-Aminobutanoate + Pyruvate <=> Succinate semialdehyde + L-Alanine (R10178, EC 2.6.1.96). Catalysed by 4-aminobutyrate---pyruvate transaminase: H7F35_31905.
(3) Succinate semialdehyde => Succinate. Succinate semialdehyde + NAD+ + H2O <=> Succinate + NADH + H+ (R00713, EC 1.2.1.16). Catalysed by succinate-semialdehyde dehydrogenase / glutarate-semialdehyde dehydrogenase: H7F35_02925, H7F35_30140. Alternatively: Succinate semialdehyde + NADP+ + H2O <=> Succinate + NADPH + H+ (R00714, EC 1.2.1.16, 1.2.1.79). Catalysed by succinate-semialdehyde dehydrogenase / glutarate-semialdehyde dehydrogenase: H7F35_02925, H7F35_30140.

Ketone body biosynthesis, acetyl-CoA => acetoacetate/3-hydroxybutyrate/acetone (module M00088, partly present):
(1) Acetyl-CoA <=> Acetoacetyl-CoA. 2 Acetyl-CoA <=> CoA + Acetoacetyl-CoA (R00238, EC 2.3.1.16, 2.3.1.9). Catalysed by acetyl-CoA C-acetyltransferase: H7F35_07585, H7F35_08170, H7F35_14795, H7F35_16340, H7F35_22195, H7F35_23620, H7F35_25900, H7F35_28655, H7F35_30320.
(2) Acetoacetyl-CoA + Acetyl-CoA => (S)-3-Hydroxy-3-methylglutaryl-CoA. Reaction R01978. No gene is listed for this step.
(3) (S)-3-Hydroxy-3-methylglutaryl-CoA => Acetoacetate + Acetyl-CoA. (S)-3-Hydroxy-3-methylglutaryl-CoA <=> Acetyl-CoA + Acetoacetate (R01360, EC 4.1.3.4). Catalysed by hydroxymethylglutaryl-CoA lyase: H7F35_08010, H7F35_14865, H7F35_22805, H7F35_24975.
(4) Acetoacetate <=> (R)-3-Hydroxybutanoate. (R)-3-Hydroxybutanoate + NAD+ <=> Acetoacetate + NADH + H+ (R01361, EC 1.1.1.30). Catalysed by 3-hydroxybutyrate dehydrogenase: H7F35_26985, H7F35_32770.
(5) From the product of step 3: Acetoacetate => Acetone. Acetoacetate <=> Acetone + CO2 (R01366, EC 4.1.1.4). Catalysed by acetoacetate decarboxylase: H7F35_26980.

Further reactions:
* Acetoacetate <=> Acetoacetyl-CoA. Succinyl-CoA + Acetoacetate <=> Succinate + Acetoacetyl-CoA (R00410, EC 2.8.3.5). Catalysed by 3-oxoacid CoA-transferase subunit A: H7F35_25025; 3-oxoacid CoA-transferase subunit B: H7F35_25030.
* Acetoacetate => Acetoacetyl-CoA. ATP + Acetoacetate + CoA <=> AMP + Diphosphate + Acetoacetyl-CoA (R01357, EC 6.2.1.16). Catalysed by acetoacetyl-CoA synthetase: H7F35_12495.
* Propan-2-ol <=> Acetone. Propan-2-ol + NAD+ <=> Acetone + NADH + H+ (R10703, EC 1.1.1.-). Catalysed by alcohol dehydrogenase: H7F35_29565.
* Succinate <=> Fumarate. Quinone + Succinate <=> Hydroquinone + Fumarate (R02164, EC 1.3.5.1). Catalysed by succinate dehydrogenase flavoprotein subunit: H7F35_20170; succinate dehydrogenase iron-sulfur subunit: H7F35_20165; succinate dehydrogenase cytochrome b subunit: sdhC (H7F35_20180); succinate dehydrogenase membrane anchor subunit: sdhD (H7F35_20175).
* (R)-Malate <=> Pyruvate. (R)-Malate + NAD+ <=> Pyruvate + CO2 + NADH + H+ (R00215, EC 1.1.1.83). Catalysed by tartrate dehydrogenase/decarboxylase / D-malate dehydrogenase: H7F35_03040, H7F35_22975.
* Pyruvate => (S)-2-Acetolactate. (S)-2-Acetolactate + CO2 <=> 2 Pyruvate (R00226, EC 2.2.1.6). Catalysed by acetolactate synthase I/II/III large subunit: H7F35_13725, H7F35_25285, ilvB (H7F35_26425), H7F35_27660, H7F35_33980; acetolactate synthase I/III small subunit: ilvN (H7F35_27665).
* Pyruvate => Acetyl-CoA. 2 Reduced ferredoxin + Acetyl-CoA + CO2 + 2 H+ <=> 2 Oxidized ferredoxin + Pyruvate + CoA (R01196, EC 1.2.7.11). Catalysed by 2-oxoglutarate/2-oxoacid ferredoxin oxidoreductase subunit alpha: H7F35_06220; 2-oxoglutarate/2-oxoacid ferredoxin oxidoreductase subunit beta: H7F35_06215.
* Butanoyl-CoA => Crotonoyl-CoA. Butanoyl-CoA + FAD <=> FADH2 + Crotonoyl-CoA (R01175, EC 1.3.8.1). Catalysed by butyryl-CoA dehydrogenase: H7F35_08160.
* Crotonoyl-CoA => Butanoyl-CoA. Butanoyl-CoA + NAD+ <=> Crotonoyl-CoA + NADH + H+ (R01171, EC 1.3.1.44). Catalysed by enoyl-[acyl-carrier protein] reductase / trans-2-enoyl-CoA reductase (NAD+): H7F35_04355.
* Crotonoyl-CoA <=> (S)-3-Hydroxybutanoyl-CoA. (S)-3-Hydroxybutanoyl-CoA <=> Crotonoyl-CoA + H2O (R03026, EC 4.2.1.17). Catalysed by enoyl-CoA hydratase: H7F35_07475.
* (S)-3-Hydroxybutanoyl-CoA <=> Acetoacetyl-CoA. (S)-3-Hydroxybutanoyl-CoA + NAD+ <=> Acetoacetyl-CoA + NADH + H+ (R01975, EC 1.1.1.35). Catalysed by 3-hydroxyacyl-CoA dehydrogenase: H7F35_16125, H7F35_16345, H7F35_30330.
* (S)-3-Hydroxybutanoyl-CoA <=> Acetoacetyl-CoA. (S)-3-Hydroxybutanoyl-CoA + NADP+ <=> Acetoacetyl-CoA + NADPH + H+ (R01976, EC 1.1.1.157). Catalysed by 3-hydroxybutyryl-CoA dehydrogenase: H7F35_09435, H7F35_20540, H7F35_32420.
* (R)-3-Hydroxybutanoyl-CoA <=> Acetoacetyl-CoA. (R)-3-Hydroxybutanoyl-CoA + NADP+ <=> Acetoacetyl-CoA + NADPH + H+ (R01977, EC 1.1.1.36). Catalysed by acetoacetyl-CoA reductase: phbB (H7F35_25985).
* (R)-3-Hydroxybutanoyl-CoA <=> Poly-beta-hydroxybutyrate. n (R)-3-Hydroxybutanoyl-CoA <=> Poly-beta-hydroxybutyrate + n CoA (R04254, EC 2.3.1.304). Catalysed by poly[(R)-3-hydroxyalkanoate] polymerase subunit PhaC: H7F35_07880, phaC (H7F35_25895).
* Poly-beta-hydroxybutyrate <=> (R)-3-((R)-3-Hydroxybutanoyloxy)butanoate. Poly-beta-hydroxybutyrate + H2O <=> Poly[(R)-3-hydroxybutanoate]x + (R)-3-((R)-3-Hydroxybutanoyloxy)butanoate (R05118, EC 3.1.1.75). Catalysed by poly(3-hydroxybutyrate) depolymerase: phaZ (H7F35_22365), phaZ (H7F35_26545).
* 4-Hydroxybutanoic acid <=> Succinate semialdehyde. 4-Hydroxybutanoic acid + NAD+ <=> Succinate semialdehyde + NADH + H+ (R01644, EC 1.1.1.61). Catalysed by 4-hydroxybutyrate dehydrogenase: H7F35_29685.
* Vinylacetyl-CoA <=> Crotonoyl-CoA (R03031, EC 5.3.3.3). Catalysed by 4-hydroxybutyryl-CoA dehydratase / vinylacetyl-CoA-Delta-isomerase: H7F35_26695.
* 4-Hydroxybutyryl-CoA <=> Crotonoyl-CoA. 4-Hydroxybutyryl-CoA <=> Crotonoyl-CoA + H2O (R10782, EC 4.2.1.120). Catalysed by 4-hydroxybutyryl-CoA dehydratase / vinylacetyl-CoA-Delta-isomerase: H7F35_26695.

Compounds on the reference map, across all species:
Pyruvate; Acetyl-CoA; L-Glutamate; 2-Oxoglutarate; Succinate; Succinyl-CoA; Fumarate; Methanol; Butanoyl-CoA; Acetoacetate; Acetone; Succinate semialdehyde; Butanoic acid; Acetoacetyl-CoA; 4-Aminobutanoate; (S)-3-Hydroxy-3-methylglutaryl-CoA; (R)-Malate; Diacetyl; (R)-Acetoin; Crotonoyl-CoA; 4-Hydroxybutanoic acid; (R)-3-Hydroxybutanoate; (S)-3-Hydroxybutanoyl-CoA; Maleic acid; Butanal; (S)-Acetoin; Propan-2-ol; Vinylacetyl-CoA; Glutaconyl-1-CoA; Butanoylphosphate; 2-Hydroxyglutarate; (R,R)-Butane-2,3-diol; (S,S)-Butane-2,3-diol; 2-Hydroxyglutaryl-CoA; (R)-3-Hydroxybutanoyl-CoA; (R)-3-((R)-3-Hydroxybutanoyloxy)butanoate; (S)-2-Acetolactate; 1-Butanol; Poly-beta-hydroxybutyrate; 3-Butynoate; 3-Butyn-1-al; 3-Butyn-1-ol; 4-Hydroxybutyryl-CoA; Methyl acetate; meso-2,3-Butanediol; Propane; Butane

Related pathways:
* Glycolysis / Gluconeogenesis; Citrate cycle (TCA cycle); Alanine, aspartate and glutamate metabolism; Arginine and proline metabolism; Pyruvate metabolism; Vitamin B6 metabolism
